# Alanine, aspartate and glutamate metabolism - Rhizobium etli bv. phaseoli IE4803
KEGG pathway rep00250
Organism: Rhizobium etli bv. phaseoli IE4803 (Prokaryotes > Bacteria > Alphaproteobacteria > Rhizobium)
The steps and any description are KEGG's general ones. This genome's genes are matched to them by orthology.
Class: Metabolism > Amino acid metabolism

## GABA (gamma-Aminobutyrate) shunt (module M00027, partly present)
Step 1: L-Glutamate => 4-Aminobutanoate. Reaction R00261. No gene is listed for this step.
Step 2: 4-Aminobutanoate <=> Succinate semialdehyde. 4-Aminobutanoate + 2-Oxoglutarate <=> Succinate semialdehyde + L-Glutamate (R01648, EC 2.6.1.19). Catalysed by 4-aminobutyrate aminotransferase: gabT (IE4803_CH00107). Alternatively: 4-Aminobutanoate + Pyruvate <=> Succinate semialdehyde + L-Alanine (R10178, EC 2.6.1.96). Catalysed by 4-aminobutyrate---pyruvate transaminase: IE4803_CH02157.
Step 3: Succinate semialdehyde => Succinate. Succinate semialdehyde + NAD+ + H2O <=> Succinate + NADH + H+ (R00713, EC 1.2.1.16). Catalysed by succinate-semialdehyde dehydrogenase / glutarate-semialdehyde dehydrogenase: gabD-1 (IE4803_CH00106), gabD-2 (IE4803_PB00190), IE4803_PC00355, IE4803_PC00555, IE4803_PC00596, IE4803_PD00035. Alternatively: Succinate semialdehyde + NADP+ + H2O <=> Succinate + NADPH + H+ (R00714, EC 1.2.1.16, 1.2.1.79). Catalysed by succinate-semialdehyde dehydrogenase / glutarate-semialdehyde dehydrogenase: gabD-1, gabD-2, IE4803_PC00355, IE4803_PC00555, IE4803_PC00596, IE4803_PD00035.

## Further reactions
  L-Glutamate <=> Ammonia + 2-Oxoglutarate. L-Glutamate + NAD+ + H2O <=> 2-Oxoglutarate + Ammonia + NADH + H+ (R00243, EC 1.4.1.2). Catalysed by glutamate dehydrogenase: gdhB (IE4803_CH04491).
  L-Glutamate <=> Ammonia + 2-Oxoglutarate. L-Glutamate + NADP+ + H2O <=> 2-Oxoglutarate + Ammonia + NADPH + H+ (R00248, EC 1.4.1.13). Catalysed by glutamate synthase (NADPH) large chain: gltB (IE4803_CH03941); glutamate synthase (NADPH) small chain: gltD (IE4803_CH03940).
  L-Glutamine + 2-Oxoglutarate => L-Glutamate. 2 L-Glutamate + NADP+ <=> L-Glutamine + 2-Oxoglutarate + NADPH + H+ (R00114, EC 1.4.1.13). Catalysed by glutamate synthase (NADPH) large chain: gltB; glutamate synthase (NADPH) small chain: gltD.
  L-Glutamate => L-Glutamine. ATP + L-Glutamate + Ammonia <=> ADP + Orthophosphate + L-Glutamine (R00253, EC 6.3.1.2). Catalysed by glutamine synthetase: IE4803_CH00734, IE4803_CH01358, glnA (IE4803_CH02113), IE4803_CH03114, glnII (IE4803_CH03328), glnT (IE4803_PA00370).
  L-Glutamine => Ammonia + L-Glutamate. L-Glutamine + H2O <=> L-Glutamate + Ammonia (R00256, EC 3.5.1.2, 6.3.5.5). Catalysed by glutaminase: glsA (IE4803_CH02350); carbamoyl-phosphate synthase large subunit: carB (IE4803_CH03195); carbamoyl-phosphate synthase small subunit: carA (IE4803_CH03185); phosphoribosylformylglycinamidine synthase subunit PurQ / glutaminase: purQ (IE4803_CH02334).
  L-Glutamine => Carbamoyl phosphate. 2 ATP + L-Glutamine + HCO3- + H2O <=> 2 ADP + Orthophosphate + L-Glutamate + Carbamoyl phosphate (R00575, EC 6.3.5.5). Catalysed by carbamoyl-phosphate synthase large subunit: carB; carbamoyl-phosphate synthase small subunit: carA.
  L-Glutamine => D-Glucosamine 6-phosphate. L-Glutamine + D-Fructose 6-phosphate <=> L-Glutamate + D-Glucosamine 6-phosphate (R00768, EC 2.6.1.16). Catalysed by glutamine---fructose-6-phosphate transaminase (isomerizing): glmS (IE4803_CH02103), IE4803_CH04422.
  L-Glutamine => 5-Phosphoribosylamine. 5-Phosphoribosylamine + Diphosphate + L-Glutamate <=> L-Glutamine + 5-Phospho-alpha-D-ribose 1-diphosphate + H2O (R01072, EC 2.4.2.14). Catalysed by amidophosphoribosyltransferase: purF (IE4803_CH01439).
  (S)-1-Pyrroline-5-carboxylate <=> L-Glutamate. (S)-1-Pyrroline-5-carboxylate + NAD+ + 2 H2O <=> L-Glutamate + NADH + H+ (R00707, EC 1.2.1.88). Catalysed by RHH-type transcriptional regulator, proline utilization regulon repressor / proline dehydrogenase / delta 1-pyrroline-5-carboxylate dehydrogenase: putA (IE4803_PC00375).
  (S)-1-Pyrroline-5-carboxylate <=> L-Glutamate. (S)-1-Pyrroline-5-carboxylate + NADP+ + 2 H2O <=> L-Glutamate + NADPH + H+ (R00708, EC 1.2.1.88). Catalysed by RHH-type transcriptional regulator, proline utilization regulon repressor / proline dehydrogenase / delta 1-pyrroline-5-carboxylate dehydrogenase: putA.
  Pyruvate => L-Alanine. L-Alanine + NAD+ + H2O <=> Pyruvate + Ammonia + NADH + H+ (R00396, EC 1.4.1.1). Catalysed by alanine dehydrogenase: ald (IE4803_CH01799).
  L-Aspartate <=> Oxaloacetate. L-Aspartate + 2-Oxoglutarate <=> Oxaloacetate + L-Glutamate (R00355, EC 2.6.1.1). Catalysed by aspartate aminotransferase: aatA-1 (IE4803_CH03218), aatA-2 (IE4803_PD00628).
  L-Aspartate => Oxaloacetate. L-Aspartate + H2O + Oxygen <=> Oxaloacetate + Ammonia + Hydrogen peroxide (R00357, EC 1.4.3.16). Catalysed by L-aspartate oxidase: nadB (IE4803_PA00399).
  L-Aspartate => Fumarate. L-Aspartate <=> Fumarate + Ammonia (R00490, EC 4.3.1.1). Catalysed by aspartate ammonia-lyase: aspA-1 (IE4803_CH03898), aspA-2 (IE4803_PA00284).
  L-Aspartate <=> D-Aspartate (R00491, EC 5.1.1.13). Catalysed by aspartate racemase: IE4803_CH02897.
  L-Aspartate => N6-(1,2-Dicarboxyethyl)-AMP. GTP + IMP + L-Aspartate <=> GDP + Orthophosphate + N6-(1,2-Dicarboxyethyl)-AMP (R01135, EC 6.3.4.4). Catalysed by adenylosuccinate synthase: purA (IE4803_CH03579).
  N6-(1,2-Dicarboxyethyl)-AMP => Fumarate. N6-(1,2-Dicarboxyethyl)-AMP <=> Fumarate + AMP (R01083, EC 4.3.2.2). Catalysed by adenylosuccinate lyase: purB (IE4803_CH02326).
  L-Aspartate => N-Carbamoyl-L-aspartate. Carbamoyl phosphate + L-Aspartate <=> Orthophosphate + N-Carbamoyl-L-aspartate (R01397, EC 2.1.3.2). Catalysed by aspartate carbamoyltransferase catalytic subunit: pyrB (IE4803_CH01645).
  L-Aspartate => N-(L-Arginino)succinate. ATP + L-Citrulline + L-Aspartate <=> AMP + Diphosphate + N-(L-Arginino)succinate (R01954, EC 6.3.4.5). Catalysed by argininosuccinate synthase: argG-1 (IE4803_CH02700), argG-2 (IE4803_CH04308).
  N-(L-Arginino)succinate => Fumarate. N-(L-Arginino)succinate <=> Fumarate + L-Arginine (R01086, EC 4.3.2.1). Catalysed by argininosuccinate lyase: argH (IE4803_CH04169).
